# Phenylalanine, tyrosine and tryptophan biosynthesis - Sporosarcina sp. FA9
KEGG pathway spoq00400
Organism: Sporosarcina sp. FA9 (Prokaryotes > Bacteria > Bacilli > Sporosarcina)
Derived from the reference map by orthology, which does not show that the pathway is active here.
Only part of this genome's gene assignments is listed here.
Class: Metabolism > Amino acid metabolism

## Reactions
- 2-Dehydro-3-deoxy-D-arabino-heptonate 7-phosphate => 3-Dehydroquinate. 2-Dehydro-3-deoxy-D-arabino-heptonate 7-phosphate <=> 3-Dehydroquinate + Orthophosphate (R03083, EC 4.2.3.4). Catalysed by 3-dehydroquinate synthase: aroB (ACP8HH_08215).
- Phenylpyruvate <=> L-Phenylalanine. L-Phenylalanine + 2-Oxoglutarate <=> Phenylpyruvate + L-Glutamate (R00694, EC 2.6.1.9). Catalysed by histidinol-phosphate aminotransferase: hisC (ACP8HH_08225), hisC (ACP8HH_12515).
- 3-(4-Hydroxyphenyl)pyruvate <=> L-Tyrosine. L-Tyrosine + 2-Oxoglutarate <=> 3-(4-Hydroxyphenyl)pyruvate + L-Glutamate (R00734, EC 2.6.1.9). Catalysed by histidinol-phosphate aminotransferase: hisC.
- L-Phenylalanine <=> Phenylpyruvate. L-Phenylalanine + H2O + NAD+ <=> Phenylpyruvate + Ammonia + NADH + H+ (R00688, EC 1.4.1.20). Catalysed by phenylalanine dehydrogenase: ACP8HH_12780.
- 3-(4-Hydroxyphenyl)pyruvate <=> L-Tyrosine. L-Tyrosine + H2O + NAD+ <=> 3-(4-Hydroxyphenyl)pyruvate + Ammonia + NADH + H+ (R09830, EC 1.4.1.20). Catalysed by phenylalanine dehydrogenase: ACP8HH_12780.
